Path2Models BMID000000141503: Glycine, serine and threonine metabolism
Organism: Methanococcoides burtonii (strain DSM 6242)
17 reactions and 32 genes.
The model assigns no subsystems; reactions are grouped by the KEGG pathway of their KEGG reaction, so a group may be only a fragment of its pathway. Arrows are two-way because the pipeline did not curate directions.

- ATP + L-aspartate(1-) <-> 4-phosphonato-L-aspartic acid(2-) + ADP in the intracellular. ATP:L-aspartate 4-phosphotransferase (EC 2.7.2.4), encoded by MBUR_RS10250 or MetaCyc_GHBZ_1340_MONOMER or MetaCyc_GHBZ_2445_MONOMER or MetaCyc_GHBZ_2016_MONOMER.
- H(+) + 4-phosphonato-L-aspartic acid(2-) + NADPH <-> L-aspartate 4-semialdehyde + NADP(+) + phosphate in the intracellular. L-Aspartate-4-semialdehyde:NADP+ oxidoreductase (phosphorylating) (EC 1.2.1.11), encoded by MBUR_RS01925 or MetaCyc_GHBZ_391_MONOMER.
- H(+) + NADH(2-) + L-aspartate 4-semialdehyde <-> L-homoserine zwitterion + NAD(+) in the intracellular. L-Homoserine:NAD+ oxidoreductase (EC 1.1.1.3), encoded by MBUR_RS05590.
- H(+) + L-aspartate 4-semialdehyde + NADPH <-> L-homoserine zwitterion + NADP(+) in the intracellular. L-homoserine:NADP+ oxidoreductase (EC 1.1.1.3), encoded by MBUR_RS05590 or MetaCyc_GHBZ_1108_MONOMER.
- H(+) + O-phosphonato-L-homoserine(2-) + ADP <-> ATP + L-homoserine zwitterion in the intracellular. ATP:L-homoserine O-phosphotransferase (EC 2.7.1.39), no gene assigned.
- H(+) + NADH(2-) + 3-phospho-hydroxypyruvate <-> 3-phospho-D-glycerate + NAD(+) in the intracellular. 3-Phospho-D-glycerate:NAD+ 2-oxidoreductase (EC 1.1.1.95), encoded by serA or MetaCyc_GHBZ_2433_MONOMER.
- 3-phospho-D-glycerate <-> 2-phospho-D-glycerate in the intracellular. 2-Phospho-D-glycerate 2,3-phosphomutase (EC 5.4.2.1, 5.4.2.4), encoded by gpmI or MBUR_RS10260 or MetaCyc_GHBZ_1949_MONOMER or MetaCyc_GHBZ_2018_MONOMER.
- H(+) + NADH(2-) + lipoylprotein <-> dihydrolipoylprotein + NAD(+) in the intracellular. dihydrolipoylprotein:NAD+ oxidoreductase (EC 1.8.1.4), encoded by MBUR_RS09235.
- NH4(+) + dihydrolipoylprotein + (6R)-5,10-methylenetetrahydrofolate <-> (6S)-5,6,7,8-tetrahydrofolate + S(8)-aminomethyldihydrolipoylprotein in the intracellular. S-aminomethyldihydrolipoylprotein:(6S)-tetrahydrofolate aminomethyltransferase (ammonia-forming) (EC 2.1.2.10), encoded by glyA.
- (6R)-5,10-methylenetetrahydrofolate + H2O + glycine <-> L-serine + (6S)-5,6,7,8-tetrahydrofolate in the intracellular. 5,10-Methylenetetrahydrofolate:glycine hydroxymethyltransferase (EC 2.1.2.1), encoded by glyA or MetaCyc_GHBZ_1848_MONOMER.
- H2O + O-phospho-L-serine <-> L-serine + phosphate in the intracellular. O-phospho-L-serine phosphohydrolase (EC 3.1.3.2, 3.1.3.26, 3.1.3.3, 3.1.3.8), encoded by serB or MetaCyc_GHBZ_952_MONOMER or MetaCyc_GHBZ_2480_MONOMER or MetaCyc_GHBZ_951_MONOMER.
- H(+) + CMP + 3-sn-phosphatidyl-L-serine <-> a CDP-diacylglycerol + L-serine in the intracellular. CDP-diacylglycerol:L-serine 3-phosphatidyltransferase (EC 2.7.8.8), encoded by MBUR_RS11345.
- H2O + D-glyceraldehyde 3-phosphate + L-tryptophan zwitterion <-> L-serine + (1S,2R)-1-C-(indol-3-yl)glycerol 3-phosphate(2-) in the intracellular. L-serine hydro-lyase [adding 1-C-(indol-3-yl)glycerol 3-phosphate; L-tryptophan and glyceraldehyde-3-phosphate-forming] (EC 4.2.1.20), encoded by trpB or trpA or MBUR_RS05665 or MetaCyc_GHBZ_113_MONOMER or MetaCyc_GHBZ_114_MONOMER or MetaCyc_GHBZ_1121_MONOMER.
- L-serine + glyoxylate <-> glycine + 3-hydroxypyruvate in the intracellular. L-Serine:glyoxylate aminotransferase (EC 2.6.1.45), encoded by glyA.
- O-phosphonato-L-homoserine(2-) + H2O <-> L-threonine zwitterion + phosphate in the intracellular. O-phospho-L-homoserine phosphate-lyase (adding water;L-threonine-forming) (EC 4.2.3.1, 4.2.99.2), encoded by thrC or MetaCyc_GHBZ_470_MONOMER or MetaCyc_GHBZ_1482_MONOMER.
- homocysteine zwitterion + betaine <-> N,N-dimethylglycine zwitterion + L-methionine zwitterion in the intracellular. Trimethylaminoacetate:L-homosysteine S-methyltransferase (EC 2.1.1.5), encoded by MBUR_RS09050.
- 2-oxoglutarate + O-phospho-L-serine <-> 3-phospho-hydroxypyruvate + L-glutamate in the intracellular. 3-Phosphoserine:2-oxoglutarate aminotransferase (EC 2.6.1.52), no gene assigned.